Cardiolipin Biosynthesis CL(i-13:0/16:0/i-17:0/a-21:0) (PW237316)

Organism: Homo sapiens
Category: Metabolic

Reactions among these elements:
1. Dihydroxyacetone phosphate + NADH => Glycerol 3-phosphate + NAD; enzyme: Glycerol-3-phosphate dehydrogenase [NAD(+)], cytoplasmic (GPD1)
2. Isotridecanoyl-CoA + Glycerol 3-phosphate => Coenzyme A + LysoPA(i-13:0/0:0); enzyme: Glycerol-3-phosphate acyltransferase (GPAM)

Proteins:
Glycerol-3-phosphate dehydrogenase [NAD(+)], cytoplasmic (GPD1, P21695); 1-Acyl-sn-glycerol-3-phosphate acyltransferase epsilon (AGPAT5, Q9NUQ2); Phosphatidate cytidylyltransferase 2 (CDS2, O95674); CDP-diacylglycerol--glycerol-3-phosphate 3-phosphatidyltransferase, mitochondrial (PGS1, Q32NB8); Phosphatidylglycerophosphatase and protein-tyrosine phosphatase 1 (PTPMT1, Q8WUK0); Cardiolipin synthase (CRLS1, Q9UJA2); Glycerol-3-phosphate acyltransferase

Genes in the diagram:
GPAM

Metabolites:
CDP-DG(i-17:0/a-21:0); Coenzyme A; Cytidine monophosphate; Cytidine triphosphate; Dihydroxyacetone phosphate; Glycerol 3-phosphate; Hydrogen Ion; Isotridecanoyl-CoA; LysoPA(i-13:0/0:0); NAD; NADH; PG(16:0/16:0); Phosphate; Pyrophosphate; Water

Description:
Cardiolipin (CL) is an important component of the inner mitochondrial membrane where it constitutes about 20% of the total lipid composition. It is essential for the optimal function of numerous enzymes that are involved in mitochondrial energy metabolism (Wikipedia). Cardiolipin biosynthesis occurs mainly in the mitochondria, but there also exists an alternative synthesis route for CDP-diacylglycerol that takes place in the endoplasmic reticulum. This second route may supplement this pathway. All membrane-localized enzymes are coloured dark green in the image. First, dihydroxyacetone phosphate (or glycerone phosphate) from glycolysis is used by the cytosolic enzyme glycerol-3-phosphate dehydrogenase [NAD(+)] to synthesize sn-glycerol 3-phosphate. Second, the mitochondrial outer membrane enzyme glycerol-3-phosphate acyltransferase esterifies an acyl-group to the sn-1 position of sn-glycerol 3-phosphate to form 1-acyl-sn-glycerol 3-phosphate (lysophosphatidic acid or LPA). Third, the enzyme 1-acyl-sn-glycerol-3-phosphate acyltransferase converts LPA into phosphatidic acid (PA or 1,2-diacyl-sn-glycerol 3-phosphate) by esterifying an acyl-group to the sn-2 position of the glycerol backbone. PA is then transferred to the inner mitochondrial membrane to continue cardiolipin synthesis. Fourth, magnesium-dependent phosphatidate cytidylyltransferase catalyzes the conversion of PA into CDP-diacylglycerol. Fifth, CDP-diacylglycerol--glycerol-3-phosphate 3-phosphatidyltransferase synthesizes phosphatidylglycerophosphate (PGP). Sixth, phosphatidylglycerophosphatase and protein-tyrosine phosphatase dephosphorylates PGP to form phosphatidylglycerol (PG). Last, cardiolipin synthase catalyzes the synthesis of cardiolipin by transferring a phosphatidyl group from a second CDP-diacylglycerol to PG. It requires a divalent metal cation cofactor.

References:
PMID 16678169, PMID 21173190, PMID 22409430, PMID 16460752